KBase model GCF_000009745.1: Transport, Inner Membrane
Organism: Vibrio vulnificus YJ016
43 reactions and 81 genes.
The model file names no subsystems; reactions are grouped by the subsystem or pathway that their identifiers have in BiGG, VMH, KEGG or MetaCyc, so a group may be only a fragment of its pathway.

1. D-galactose transport via ABC system (rxn05162_c0)
   H2O [cytosol] + ATP [cytosol] + Galactose [extracellular space] -> ADP [cytosol] + Phosphate [cytosol] + H+ [cytosol] + Galactose [cytosol]
   Genes: BJE04_RS16545 and BJE04_RS16550 and BJE04_RS16555

2. D-galactose transport in via proton symport (rxn05566_c0)
   H+ [extracellular space] + Galactose [extracellular space] <-> H+ [cytosol] + Galactose [cytosol]
   Genes: BJE04_RS02790

3. Cob(1)alamin transport via ABC system (rxn10147_c0), EC 3.6.3.33
   H2O [cytosol] + ATP [cytosol] + Cbl [extracellular space] -> ADP [cytosol] + Phosphate [cytosol] + H+ [cytosol] + Cbl [cytosol]
   Genes: BJE04_RS07370 and BJE04_RS03285 and BJE04_RS01105 and BJE04_RS07365

4. Lysine/Cadaverine antiporter (rxn10148_c0)
   L-Lysine [extracellular space] + H+ [extracellular space] + Cadaverine [cytosol] <-> L-Lysine [cytosol] + H+ [cytosol] + Cadaverine [extracellular space]
   Genes: BJE04_RS11375

5. D-glucosamine transport via PEP:Pyr PTS (rxn05569_c0)
   Phosphoenolpyruvate [cytosol] + GLUM [extracellular space] <-> Pyruvate [cytosol] + D-Glucosamine phosphate [cytosol]
   Genes: BJE04_RS04970

6. D-fructose transport via PEP:Pyr PTS (rxn05560_c0)
   Phosphoenolpyruvate [cytosol] + D-Fructose [extracellular space] <-> Pyruvate [cytosol] + D-fructose-1-phosphate [cytosol]
   Genes: BJE04_RS16675 and BJE04_RS19110 and BJE04_RS16655 and BJE04_RS19100 and BJE04_RS16670 and BJE04_RS04970

7. mannitol transport via PEP:Pyr PTS (rxn05617_c0)
   Phosphoenolpyruvate [cytosol] + D-Mannitol [extracellular space] <-> Pyruvate [cytosol] + D-mannitol-1-phosphate [cytosol]
   Genes: BJE04_RS04970 and BJE04_RS02685

8. maltose transport via PEP:Pyr PTS (rxn05607_c0)
   Phosphoenolpyruvate [cytosol] + Maltose [extracellular space] <-> Pyruvate [cytosol] + maltose-6-phosphate [cytosol]
   Genes: (BJE04_RS16370 and BJE04_RS16460 and BJE04_RS16060) or BJE04_RS04970

9. sucrose transport via PEP:Pyr PTS (rxn05655_c0)
   Phosphoenolpyruvate [cytosol] + Sucrose [extracellular space] <-> Pyruvate [cytosol] + 6-Phosphosucrose [cytosol]
   Genes: BJE04_RS04970

10. Galactitol transport via PEP:Pyr PTS (rxn05567_c0)
   Phosphoenolpyruvate [cytosol] + Dulcose [extracellular space] <-> Pyruvate [cytosol] + Galactitol 1-phosphate [cytosol]
   Genes: BJE04_RS04970

11. N-Acetyl-D-glucosamine transport via PEP:Pyr PTS (rxn05485_c0)
   Phosphoenolpyruvate [cytosol] + N-Acetyl-D-glucosamine [extracellular space] <-> Pyruvate [cytosol] + N-Acetyl-D-glucosamine 6-phosphate [cytosol]
   Genes: BJE04_RS05130 and BJE04_RS04970

12. arbutin transport via PEP:Pyr PTS (rxn05501_c0)
   Phosphoenolpyruvate [cytosol] + Ursin [extracellular space] <-> Pyruvate [cytosol] + Arbutin-6P [cytosol]
   Genes: BJE04_RS04970

13. D-sorbitol transport via PEP:Pyr PTS (rxn10184_c0)
   Phosphoenolpyruvate [cytosol] + Sorbitol [extracellular space] <-> Pyruvate [cytosol] + Sorbitol 6-phosphate [cytosol]
   Genes: BJE04_RS04970

14. D-mannose transport via PEP:Pyr PTS (rxn05610_c0)
   Phosphoenolpyruvate [cytosol] + D-Mannose [extracellular space] <-> Pyruvate [cytosol] + D-mannose-6-phosphate [cytosol]
   Genes: BJE04_RS04970

15. D-glucose transport via PEP:Pyr PTS (rxn05226_c0)
   D-Glucose [extracellular space] + Phosphoenolpyruvate [cytosol] <-> Pyruvate [cytosol] + D-glucose-6-phosphate [cytosol]
   Genes: BJE04_RS06465 or (BJE04_RS06465 and BJE04_RS04970)

16. trehalose transport via PEP:Pyr PTS (rxn02005_c0)
   Phosphoenolpyruvate [cytosol] + TRHL [extracellular space] <-> Pyruvate [cytosol] + Trehalose 6-phosphate [cytosol]
   Genes: BJE04_RS04970 and BJE04_RS04525

17. ATP phosphohydrolase (glycerol-3-phosphate-importing) (rxn05158_c0), EC 3.6.3.20, 7.6.2.j
   H2O [cytosol] + ATP [cytosol] + Glycerol-3-phosphate [extracellular space] -> ADP [cytosol] + Phosphate [cytosol] + H+ [cytosol] + Glycerol-3-phosphate [cytosol]
   Genes: BJE04_RS07510 or BJE04_RS07525 or BJE04_RS07515 or BJE04_RS07520

18. Na+/glutamate symport (rxn05298_c0)
   L-Glutamate [extracellular space] + Na+ [extracellular space] <-> L-Glutamate [cytosol] + Na+ [cytosol]
   Genes: BJE04_RS16820 and BJE04_RS04220 and BJE04_RS15930 and BJE04_RS15935 and BJE04_RS06120

19. Succintate transport via proton symport (3 H) (rxn10157_c0)
   Succinate [extracellular space] + 3 H+ [extracellular space] <-> Succinate [cytosol] + 3 H+ [cytosol]
   Genes: BJE04_RS20015 and BJE04_RS15075

20. nonpolar-amino-acid-transporting ATPase (rxn05219_c0), EC 3.6.3.22
   H2O [cytosol] + ATP [cytosol] + L-Methionine [extracellular space] -> ADP [cytosol] + Phosphate [cytosol] + L-Methionine [cytosol] + H+ [cytosol]
   Genes: BJE04_RS04500 and BJE04_RS04505 and BJE04_RS20570 and BJE04_RS20560

21. ATP phosphohydrolase (polar-amino-acid-importing) (rxn05164_c0), EC 3.6.3.21
   H2O [cytosol] + ATP [cytosol] + L-Histidine [extracellular space] -> ADP [cytosol] + Phosphate [cytosol] + H+ [cytosol] + L-Histidine [cytosol]
   Genes: BJE04_RS11160

22. ATP phosphohydrolase (taurine-importing) (rxn05172_c0), EC 3.6.3.36, 3.A.1.17.-
   H2O [cytosol] + ATP [cytosol] + Taurine [extracellular space] -> ADP [cytosol] + Phosphate [cytosol] + H+ [cytosol] + Taurine [cytosol]
   Genes: BJE04_RS09735

23. spermidine transport via ABC system (rxn05175_c0), EC 3.6.3.31
   H2O [cytosol] + ATP [cytosol] + Spermidine [extracellular space] -> ADP [cytosol] + Phosphate [cytosol] + H+ [cytosol] + Spermidine [cytosol]
   Genes: BJE04_RS08325 and BJE04_RS08320 and BJE04_RS08335 and BJE04_RS17120 and BJE04_RS08330 and BJE04_RS08340

24. D-methionine transport via ABC system (rxn05183_c0), EC 7.4.2.j
   H2O [cytosol] + ATP [cytosol] + D-Methionine [extracellular space] -> ADP [cytosol] + Phosphate [cytosol] + H+ [cytosol] + D-Methionine [cytosol]
   Genes: BJE04_RS20560 and BJE04_RS04505 and BJE04_RS20570 and BJE04_RS04500

25. L-asparate transport via proton symport (3 H) (rxn10155_c0)
   L-Aspartate [extracellular space] + 3 H+ [extracellular space] <-> L-Aspartate [cytosol] + 3 H+ [cytosol]
   Genes: BJE04_RS20015 and BJE04_RS15075

26. ATP phosphohydrolase (polar-amino-acid-importing) (rxn05151_c0), EC 3.6.3.21
   H2O [cytosol] + ATP [cytosol] + L-Lysine [extracellular space] -> ADP [cytosol] + Phosphate [cytosol] + L-Lysine [cytosol] + H+ [cytosol]
   Genes: BJE04_RS11170

27. putrescine transport via ABC system (rxn05163_c0), EC 3.6.3.31
   H2O [cytosol] + ATP [cytosol] + Putrescine [extracellular space] -> ADP [cytosol] + Phosphate [cytosol] + H+ [cytosol] + Putrescine [cytosol]
   Genes: BJE04_RS08325 and BJE04_RS08320 and BJE04_RS08335 and BJE04_RS17120 and BJE04_RS08330 and BJE04_RS08340

28. putrescine/ornithine antiporter (rxn10182_c0)
   Ornithine [cytosol] + Putrescine [extracellular space] <-> Ornithine [extracellular space] + Putrescine [cytosol]
   Genes: BJE04_RS16105

29. ornithine transport via ABC system (rxn05156_c0), EC 3.6.3.21
   H2O [cytosol] + ATP [cytosol] + Ornithine [extracellular space] -> ADP [cytosol] + Phosphate [cytosol] + Ornithine [cytosol] + H+ [cytosol]
   Genes: BJE04_RS11170

30. arginine/ornithine antiporter (rxn10131_c0)
   L-Arginine [extracellular space] + Ornithine [cytosol] <-> L-Arginine [cytosol] + Ornithine [extracellular space]
   Genes: BJE04_RS21620 and BJE04_RS00610 and BJE04_RS18290 and BJE04_RS06545 and BJE04_RS18180 and BJE04_RS06890 and BJE04_RS16770 and BJE04_RS02900 and BJE04_RS00605 and BJE04_RS23200 and BJE04_RS11885 and BJE04_RS17875

31. 3-phenylpropionate transport via proton symport, reversible (rxn10133_c0)
   H+ [extracellular space] + Phenylpropanoate [extracellular space] <-> H+ [cytosol] + Phenylpropanoate [cytosol]
   Genes: BJE04_RS15125

32. ATP phosphohydrolase (disaccharide-importing) (rxn05608_c0), EC 3.6.3.18
   H2O [cytosol] + ATP [cytosol] + Amylotriose [extracellular space] -> ADP [cytosol] + Phosphate [cytosol] + H+ [cytosol] + Amylotriose [cytosol]
   Genes: (BJE04_RS16370 and BJE04_RS16460 and BJE04_RS16060) or (BJE04_RS17700 and BJE04_RS17685 and BJE04_RS17695 and BJE04_RS17690 and BJE04_RS16075)

33. ATP phosphohydrolase (polar-amino-acid-importing) (rxn05152_c0), EC 3.6.3.21
   H2O [cytosol] + ATP [cytosol] + L-Aspartate [extracellular space] -> ADP [cytosol] + Phosphate [cytosol] + L-Aspartate [cytosol] + H+ [cytosol]
   Genes: BJE04_RS07720 and BJE04_RS07730

34. Maltose-ABC transport (rxn05170_c0), EC 3.6.3.18, 3.6.3.19, 3.A.1.1.-
   H2O [cytosol] + ATP [cytosol] + Maltose [extracellular space] -> ADP [cytosol] + Phosphate [cytosol] + H+ [cytosol] + Maltose [cytosol]
   Genes: (BJE04_RS16460 and BJE04_RS16370 and BJE04_RS16060) or BJE04_RS17685 or (BJE04_RS16075 and BJE04_RS17700 and BJE04_RS17690 and BJE04_RS17695)

35. ATP phosphohydrolase (polar-amino-acid-importing) (rxn05146_c0), EC 3.6.3.21
   H2O [cytosol] + ATP [cytosol] + L-Glutamate [extracellular space] -> ADP [cytosol] + Phosphate [cytosol] + L-Glutamate [cytosol] + H+ [cytosol]
   Genes: BJE04_RS07720 and BJE04_RS07730

36. Glycine betaine transport via ABC system (rxn05181_c0), EC 3.A.1.12.-
   H2O [cytosol] + ATP [cytosol] + BET [extracellular space] -> ADP [cytosol] + Phosphate [cytosol] + H+ [cytosol] + BET [cytosol]
   Genes: BJE04_RS18215 or BJE04_RS18205

37. formate transport in via proton symport (rxn05559_c0)
   Formate [extracellular space] + H+ [extracellular space] <-> Formate [cytosol] + H+ [cytosol]
   Genes: BJE04_RS19250 and BJE04_RS06860

38. nonpolar-amino-acid-transporting ATPase (rxn05165_c0), EC 3.6.3.22
   H2O [cytosol] + ATP [cytosol] + L-Proline [extracellular space] -> ADP [cytosol] + Phosphate [cytosol] + H+ [cytosol] + L-Proline [cytosol]
   Genes: BJE04_RS18215 or BJE04_RS18205

39. ATP phosphohydrolase (polar-amino-acid-importing) (rxn05154_c0), EC 3.6.3.21, 3.A.1.3.-
   H2O [cytosol] + ATP [cytosol] + L-Arginine [extracellular space] -> ADP [cytosol] + Phosphate [cytosol] + L-Arginine [cytosol] + H+ [cytosol]
   Genes: BJE04_RS21680 or BJE04_RS21670 or BJE04_RS21685

40. monosaccharide-transporting ATPase (rxn05160_c0), EC 3.6.3.17
   H2O [cytosol] + ATP [cytosol] + D-Ribose [extracellular space] -> ADP [cytosol] + Phosphate [cytosol] + H+ [cytosol] + D-Ribose [cytosol]
   Genes: BJE04_RS18485 and BJE04_RS18475 and BJE04_RS18480 and BJE04_RS18470

41. maltohexaose transport via ABC system (rxn10174_c0)
   H2O [cytosol] + ATP [cytosol] + Maltohexaose [extracellular space] -> ADP [cytosol] + Phosphate [cytosol] + H+ [cytosol] + Maltohexaose [cytosol]
   Genes: (BJE04_RS16460 and BJE04_RS16370 and BJE04_RS16060) or BJE04_RS17695 or BJE04_RS17700 or BJE04_RS17685 or (BJE04_RS16075 and BJE04_RS17690)

42. thiamine transport via ABC system (rxn05177_c0), EC 7.6.2.p
   H2O [cytosol] + ATP [cytosol] + Thiamin [extracellular space] -> ADP [cytosol] + Phosphate [cytosol] + H+ [cytosol] + Thiamin [cytosol]
   Genes: BJE04_RS02375 and BJE04_RS02380 and BJE04_RS02370

43. manganese transport in via proton symport (rxn05618_c0), EC 2.A.55.-.-
   Mn2+ [extracellular space] + H+ [extracellular space] -> Mn2+ [cytosol] + H+ [cytosol]

Genes: BJE04_RS11170, BJE04_RS16545, BJE04_RS16550, BJE04_RS16555, BJE04_RS07370, BJE04_RS03285, BJE04_RS01105, BJE04_RS07365, BJE04_RS11375, BJE04_RS04970, BJE04_RS16675, BJE04_RS19110, BJE04_RS16655, BJE04_RS19100, BJE04_RS16670, BJE04_RS07510, BJE04_RS07525, BJE04_RS07515, BJE04_RS07520, BJE04_RS16820, BJE04_RS04220, BJE04_RS15930, BJE04_RS15935, BJE04_RS06120, BJE04_RS20015, BJE04_RS15075, BJE04_RS02685, BJE04_RS21620, BJE04_RS00610, BJE04_RS18290, BJE04_RS06545, BJE04_RS18180, BJE04_RS06890, BJE04_RS16770, BJE04_RS02900, BJE04_RS00605, BJE04_RS23200, BJE04_RS11885, BJE04_RS17875, BJE04_RS16370, BJE04_RS16460, BJE04_RS16060, BJE04_RS04500, BJE04_RS04505, BJE04_RS20570, BJE04_RS20560, BJE04_RS11160, BJE04_RS09735, BJE04_RS08325, BJE04_RS08320, BJE04_RS08335, BJE04_RS17120, BJE04_RS08330, BJE04_RS08340, BJE04_RS05130, BJE04_RS15125, BJE04_RS17700, BJE04_RS17685, BJE04_RS17695, BJE04_RS17690, BJE04_RS16075, BJE04_RS02790, BJE04_RS07720, BJE04_RS07730, BJE04_RS16105, BJE04_RS18215, BJE04_RS18205, BJE04_RS19250, BJE04_RS06860, BJE04_RS06465, BJE04_RS21680, BJE04_RS21670, BJE04_RS21685, BJE04_RS04525, BJE04_RS18485, BJE04_RS18475, BJE04_RS18480, BJE04_RS18470, BJE04_RS02375, BJE04_RS02380, BJE04_RS02370